# Metabolic pathways - Mycobacteroides salmoniphilum (part 8 of 8)
KEGG pathway msal01100
Organism: Mycobacteroides salmoniphilum (Prokaryotes > Bacteria > Actinomycetota > Mycobacteroides)
Projected from a reference pathway through KEGG orthologs, so not all of it need apply to this organism.

Further reactions
3'-Phosphoadenylyl sulfate <=> Adenylyl sulfate. 3'-Phosphoadenylyl sulfate + H2O <=> Adenylyl sulfate + Orthophosphate (R00508, EC 3.1.3.7). Catalysed by 3'(2'), 5'-bisphosphate nucleotidase: cysQ (DSM43276_01827); bifunctional oligoribonuclease and PAP phosphatase NrnA: nrnA (DSM43276_02912).
UDP-L-arabinose <=> UDP-L-arabinofuranose (R09009, EC 5.4.99.9). Catalysed by UDP-galactopyranose mutase: glf.
sn-Glycerol 3-phosphate <=> Glycerol. sn-Glycerol 3-phosphate + H2O <=> Glycerol + Orthophosphate (R00841, EC 3.1.3.21). Catalysed by glycerol-1-phosphatase: yutF (DSM43276_02077).
sn-Glycerol 3-phosphate <=> Glycerone phosphate. sn-Glycerol 3-phosphate + NAD+ <=> Glycerone phosphate + NADH + H+ (R00842, EC 1.1.1.94). Catalysed by glycerol-3-phosphate dehydrogenase (NAD(P)+): gpsA_1 (DSM43276_03083), gpsA_2 (DSM43276_03724).
sn-Glycerol 3-phosphate <=> Glycerone phosphate. sn-Glycerol 3-phosphate + NADP+ <=> Glycerone phosphate + NADPH + H+ (R00844, EC 1.1.1.94). Catalysed by glycerol-3-phosphate dehydrogenase (NAD(P)+): gpsA_1, gpsA_2.
sn-Glycerol 3-phosphate <=> Glycerol. ATP + Glycerol <=> ADP + sn-Glycerol 3-phosphate (R00847, EC 2.7.1.30). Catalysed by glycerol kinase: glpK (DSM43276_00334).
sn-Glycerol 3-phosphate <=> Glycerone phosphate. sn-Glycerol 3-phosphate + FAD <=> Glycerone phosphate + FADH2 (R00848, EC 1.1.5.3). Catalysed by glycerol-3-phosphate dehydrogenase: glpD_1 (DSM43276_03452), glpD_2 (DSM43276_03677).
Acylglycerone phosphate <=> O-Alkylglycerone phosphate. Acylglycerone phosphate + Long-chain alcohol <=> O-Alkylglycerone phosphate + Long-chain acid anion (R04311, EC 2.5.1.26). Catalysed by alkyldihydroxyacetonephosphate synthase: DSM43276_03679.
1,2-Diacyl-sn-glycerol <=> Phosphatidate. ATP + 1,2-Diacyl-sn-glycerol <=> ADP + Phosphatidate (R02240, EC 2.7.1.107). Catalysed by diacylglycerol kinase (ATP): dagK_2 (DSM43276_03680).
N-Acetyl-D-glucosamine 6-phosphate <=> D-Glucosamine 6-phosphate. N-Acetyl-D-glucosamine 6-phosphate + H2O <=> D-Glucosamine 6-phosphate + Acetate (R02059, EC 3.5.1.25). Catalysed by N-acetylglucosamine-6-phosphate deacetylase: nagA (DSM43276_00312).
1-Aminocyclopropane-1-carboxylate <=> 2-Oxobutanoate. 1-Aminocyclopropane-1-carboxylate + H2O <=> 2-Oxobutanoate + Ammonia (R00997, EC 3.5.99.7). Catalysed by 1-aminocyclopropane-1-carboxylate deaminase: acdS (DSM43276_01566).
Ethanolamine <=> Acetaldehyde. Ethanolamine <=> Acetaldehyde + Ammonia (R00749, EC 4.3.1.7). Catalysed by ethanolamine ammonia-lyase large subunit: eutB_1 (DSM43276_02487), eutB_2 (DSM43276_03622); ethanolamine ammonia-lyase small subunit: eutC_1 (DSM43276_02486), eutC_2 (DSM43276_03621).
CDP-diacylglycerol <=> Phosphatidylglycerophosphate. CDP-diacylglycerol + sn-Glycerol 3-phosphate <=> CMP + Phosphatidylglycerophosphate (R01801, EC 2.7.8.5). Catalysed by CDP-diacylglycerol---glycerol-3-phosphate 3-phosphatidyltransferase: pgsA2_2 (DSM43276_02853).
CDP-diacylglycerol + Phosphatidylglycerol <=> Cardiolipin. Phosphatidylglycerol + CDP-diacylglycerol <=> Cardiolipin + CMP (R02030, EC 2.7.8.41). Catalysed by cardiolipin synthase (CMP-forming): pgsA2_1 (DSM43276_02117).
D-Glucose 6-phosphate <=> D-Fructose 6-phosphate (R00771, EC 5.3.1.9). Catalysed by glucose-6-phosphate isomerase: pgi.
D-Glucose 6-phosphate <=> 1D-myo-Inositol 3-phosphate (R07324, EC 5.5.1.4). Catalysed by myo-inositol-1-phosphate synthase: ino1 (DSM43276_04638).
Glutathione <=> Cys-Gly. Glutathione + H2O <=> Cys-Gly + L-Glutamate (R00494, EC 3.4.19.13). Catalysed by gamma-glutamyltranspeptidase / glutathione hydrolase: ggt (DSM43276_02485).
Cys-Gly <=> Glycine + L-Cysteine. Cys-Gly + H2O <=> L-Cysteine + Glycine (R00899, EC 3.4.11.1, 3.4.11.2). Catalysed by leucyl aminopeptidase: pepA (DSM43276_01742); aminopeptidase N: pepN_2 (DSM43276_01433).
Glutathione <=> (5-L-Glutamyl)-L-amino acid. Glutathione + L-Amino acid <=> Cys-Gly + (5-L-Glutamyl)-L-amino acid (R01262, EC 2.3.2.2). Catalysed by gamma-glutamyltranspeptidase / glutathione hydrolase: ggt.
R-S-Glutathione <=> R-S-Cysteinylglycine. R-S-Glutathione + H2O <=> R-S-Cysteinylglycine + L-Glutamate (R03916, EC 2.3.2.2). Catalysed by gamma-glutamyltranspeptidase / glutathione hydrolase: ggt.
R-S-Cysteinylglycine <=> S-Substituted L-cysteine. R-S-Cysteinylglycine + H2O <=> S-Substituted L-cysteine + Glycine (R04951, EC 3.4.11.1, 3.4.11.2). Catalysed by leucyl aminopeptidase: pepA; aminopeptidase N: pepN_2.
Glutathione disulfide <=> Glutathione. Hydrogen peroxide + 2 Glutathione <=> Glutathione disulfide + 2 H2O (R00274, EC 1.11.1.9). Catalysed by glutathione peroxidase: gpx2 (DSM43276_00608).
L-Fuculose 1-phosphate <=> Glycerone phosphate. L-Fuculose 1-phosphate <=> Glycerone phosphate + (S)-Lactaldehyde (R02262, EC 4.1.2.17). Catalysed by L-fuculose-phosphate aldolase: novR_1.
Nitroalkane <=> Nitrite. Ethylnitronate + Oxygen + Reduced FMN <=> Acetaldehyde + Nitrite + FMN + H2O (R00025, EC 1.13.12.16). Catalysed by nitronate monooxygenase: DSM43276_00136, pyrD_1 (DSM43276_01504).
(R)-Malate <=> Pyruvate. (R)-Malate + NAD+ <=> Pyruvate + CO2 + NADH + H+ (R00215, EC 1.1.1.83). Catalysed by tartrate dehydrogenase/decarboxylase / D-malate dehydrogenase: dmlA (DSM43276_04274).
L-Asparagine <=> L-Aspartate. L-Asparagine + H2O <=> L-Aspartate + Ammonia (R00485, EC 3.5.1.1). Catalysed by L-asparaginase: ansA (DSM43276_02400).
Formamide <=> Ammonia. Formamide + H2O <=> Formate + Ammonia (R00524, EC 3.5.1.49). Catalysed by formamidase: amdA (DSM43276_00505).
L-Asparagine <=> L-Aspartate. ATP + L-Aspartate + L-Glutamine + H2O <=> AMP + Diphosphate + L-Asparagine + L-Glutamate (R00578, EC 6.3.5.4). Catalysed by asparagine synthase (glutamine-hydrolysing): asnB (DSM43276_01754).
ITP <=> IMP. ITP + H2O <=> IMP + Diphosphate (R00720, EC 3.6.1.66). Catalysed by XTP/dITP diphosphohydrolase: DSM43276_01348; nucleoside triphosphate diphosphatase: mazG.
ITP <=> IDP. ATP + IDP <=> ADP + ITP (R00722, EC 2.7.4.6). Catalysed by nucleoside-diphosphate kinase: ndkA.
Ethanol <=> Acetaldehyde. Ethanol + NADP+ <=> Acetaldehyde + NADPH + H+ (R00746, EC 1.1.1.2). Catalysed by alcohol dehydrogenase (NADP+): adhC2_1 (DSM43276_01374), adhC2_2 (DSM43276_03189).
Ethanol <=> Acetaldehyde. Ethanol + NAD+ <=> Acetaldehyde + NADH + H+ (R00754, EC 1.1.1.1). Catalysed by S-(hydroxymethyl)glutathione dehydrogenase / alcohol dehydrogenase: DSM43276_04401; alcohol dehydrogenase, propanol-preferring: adh_2, adhT.
Dolichyl phosphate D-mannose <=> GDP-mannose + Dolichyl phosphate. GDP-mannose + Dolichyl phosphate <=> GDP + Dolichyl phosphate D-mannose (R01009, EC 2.4.1.83). Catalysed by dolichol-phosphate mannosyltransferase: DSM43276_01920.
D-Ribose <=> D-Ribose 5-phosphate. ATP + D-Ribose <=> ADP + D-Ribose 5-phosphate (R01051, EC 2.7.1.15). Catalysed by ribokinase: rbsK (DSM43276_01479).
Butanal <=> Butanoyl-CoA. Butanal + CoA + NAD+ <=> Butanoyl-CoA + NADH + H+ (R01172, EC 1.2.1.10). Catalysed by acetaldehyde dehydrogenase: mhpF.
O-Acetyl-L-homoserine <=> L-Homocysteine. O-Acetyl-L-homoserine + Hydrogen sulfide <=> L-Homocysteine + Acetate (R01287, EC 2.5.1.49). Catalysed by O-acetylhomoserine (thiol)-lyase: mdeA.
Cob(I)alamin <=> Cobamide coenzyme. ATP + Cob(I)alamin <=> Triphosphate + Cobamide coenzyme (R01492, EC 2.5.1.17). Catalysed by cob(I)alamin adenosyltransferase: DSM43276_01316; cob(I)alamin adenosyltransferase: cobO.
Pyridoxal <=> Pyridoxine. Pyridoxine + NADP+ <=> Pyridoxal + NADPH + H+ (R01708, EC 1.1.1.65). Catalysed by pyridoxine 4-dehydrogenase: ydbC (DSM43276_01415).
Pyridoxal <=> Pyridoxamine. Pyridoxamine + H2O + Oxygen <=> Pyridoxal + Ammonia + Hydrogen peroxide (R01710, EC 1.4.3.5). Catalysed by pyridoxamine 5'-phosphate oxidase: pdxH_1, pdxH_2.
Pyridoxal <=> Pyridoxine. Pyridoxine + Oxygen <=> Pyridoxal + Hydrogen peroxide (R01711, EC 1.4.3.5). Catalysed by pyridoxamine 5'-phosphate oxidase: pdxH_1, pdxH_2.
(R)-S-Lactoylglutathione <=> (R)-Lactate. (R)-S-Lactoylglutathione + H2O <=> Glutathione + (R)-Lactate (R01736, EC 3.1.2.6). Catalysed by hydroxyacylglutathione hydrolase: gloB (DSM43276_02179), DSM43276_02593.
O-Acetyl-L-homoserine <=> L-Homoserine. Acetyl-CoA + L-Homoserine <=> CoA + O-Acetyl-L-homoserine (R01776, EC 2.3.1.31). Catalysed by homoserine O-acetyltransferase/O-succinyltransferase: metX.
O-Acetyl-L-homoserine <=> L-Homocysteine. O-Acetyl-L-homoserine + Thiosulfate + Thioredoxin + H+ <=> L-Homocysteine + Sulfite + Thioredoxin disulfide + Acetate (R02026). Catalysed by cystathionine gamma-synthase: metB; O-acetylhomoserine (thiol)-lyase: mdeA.
Imidazole-4-acetaldehyde <=> Imidazole-4-acetate. Imidazole-4-acetaldehyde + NAD+ + H2O <=> Imidazole-4-acetate + NADH + H+ (R04065, EC 1.2.1.3). Catalysed by aldehyde dehydrogenase (NAD+): ald_1, geoB, alkH.
Nicotinamide-beta-riboside <=> Nicotinamide. Nicotinamide-beta-riboside + Orthophosphate <=> Nicotinamide + alpha-D-Ribose 1-phosphate (R02294, EC 2.4.2.1). Catalysed by purine-nucleoside phosphorylase: punA.
Nicotinamide D-ribonucleotide <=> NAD+. NAD+ + H2O <=> AMP + Nicotinamide D-ribonucleotide (R00103, EC 3.6.1.22, 3.6.1.9). Catalysed by NAD+ diphosphatase: nudC; nucleoside triphosphate diphosphatase: mazG.
Nicotinamide D-ribonucleotide <=> NAD+. ATP + Nicotinamide D-ribonucleotide <=> Diphosphate + NAD+ (R00137, EC 2.7.7.18). Catalysed by nicotinate-nucleotide adenylyltransferase: nadD.
Nicotinamide D-ribonucleotide <=> Nicotinamide. Nicotinamide D-ribonucleotide + Diphosphate <=> Nicotinamide + 5-Phospho-alpha-D-ribose 1-diphosphate (R01271, EC 2.4.2.12). Catalysed by nicotinamide phosphoribosyltransferase: DSM43276_00888.
Deoxycytidine <=> Deoxyuridine. Deoxycytidine + H2O <=> Deoxyuridine + Ammonia (R02485, EC 3.5.4.5). Catalysed by cytidine deaminase: cdd.
Deoxyuridine <=> Uracil. Deoxyuridine + Orthophosphate <=> Uracil + 2-Deoxy-D-ribose 1-phosphate (R02484, EC 2.4.2.4, 2.4.2.1). Catalysed by thymidine phosphorylase: pdp; purine-nucleoside phosphorylase: punA.
beta-D-Fructose 6-phosphate <=> alpha-D-Glucose 6-phosphate. alpha-D-Glucose 6-phosphate <=> beta-D-Fructose 6-phosphate (R02740, EC 5.3.1.9). Catalysed by glucose-6-phosphate isomerase: pgi.
2-Deoxy-D-ribose 5-phosphate <=> D-Glyceraldehyde 3-phosphate. 2-Deoxy-D-ribose 5-phosphate <=> D-Glyceraldehyde 3-phosphate + Acetaldehyde (R01066, EC 4.1.2.4). Catalysed by deoxyribose-phosphate aldolase: deoC (DSM43276_03912).
2-Deoxy-D-ribose 5-phosphate <=> Deoxyribose. 2-Deoxy-D-ribose 5-phosphate + ADP <=> Deoxyribose + ATP (R02750, EC 2.7.1.15). Catalysed by ribokinase: rbsK.
3-Oxoacyl-[acyl-carrier protein] <=> (3R)-3-Hydroxyacyl-[acyl-carrier protein]. (3R)-3-Hydroxyacyl-[acyl-carrier protein] + NADP+ <=> 3-Oxoacyl-[acyl-carrier protein] + NADPH + H+ (R02767, EC 1.1.1.100). Catalysed by 3-oxoacyl-[acyl-carrier protein] reductase: novJ, bdcA, fabG_3, fabG_5, fabG_8, fabG_11, fabG_14.
UDP-N-acetylmuramoyl-L-alanine <=> UDP-N-acetylmuramoyl-L-alanyl-D-glutamate. ATP + UDP-N-acetylmuramoyl-L-alanine + D-Glutamate <=> ADP + Orthophosphate + UDP-N-acetylmuramoyl-L-alanyl-D-glutamate (R02783, EC 6.3.2.9). Catalysed by UDP-N-acetylmuramoylalanine--D-glutamate ligase: murD_2 (DSM43276_01797).
UDP-N-acetylmuramoyl-L-alanyl-gamma-D-glutamyl-L-lysine <=> UDPMurNAc(oyl-L-Ala-D-gamma-Glu-L-Lys-D-Ala-D-Ala). ATP + UDP-N-acetylmuramoyl-L-alanyl-gamma-D-glutamyl-L-lysine + D-Alanyl-D-alanine <=> ADP + Orthophosphate + UDPMurNAc(oyl-L-Ala-D-gamma-Glu-L-Lys-D-Ala-D-Ala) (R04573, EC 6.3.2.10). Catalysed by UDP-N-acetylmuramoyl-tripeptide--D-alanyl-D-alanine ligase: murF.
UDPMurNAc(oyl-L-Ala-D-gamma-Glu-L-Lys-D-Ala-D-Ala) <=> MurAc(oyl-L-Ala-D-gamma-Glu-L-Lys-D-Ala-D-Ala)-diphospho-undecaprenol. UDPMurNAc(oyl-L-Ala-D-gamma-Glu-L-Lys-D-Ala-D-Ala) + di-trans,poly-cis-Undecaprenyl phosphate <=> UMP + MurAc(oyl-L-Ala-D-gamma-Glu-L-Lys-D-Ala-D-Ala)-diphospho-undecaprenol (R05629, EC 2.7.8.13). Catalysed by phospho-N-acetylmuramoyl-pentapeptide-transferase: mraY.
MurAc(oyl-L-Ala-D-gamma-Glu-L-Lys-D-Ala-D-Ala)-diphospho-undecaprenol <=> Undecaprenyl-diphospho-N-acetylmuramoyl-(N-acetylglucosamine)-L-alanyl-gamma-D-glutamyl-L-lysyl-D-alanyl-D-alanine. MurAc(oyl-L-Ala-D-gamma-Glu-L-Lys-D-Ala-D-Ala)-diphospho-undecaprenol + UDP-N-acetyl-alpha-D-glucosamine <=> Undecaprenyl-diphospho-N-acetylmuramoyl-(N-acetylglucosamine)-L-alanyl-gamma-D-glutamyl-L-lysyl-D-alanyl-D-alanine + UDP (R05662, EC 2.4.1.227). Catalysed by UDP-N-acetylglucosamine--N-acetylmuramyl-(pentapeptide) pyrophosphoryl-undecaprenol N-acetylglucosamine transferase: murG.
Undecaprenyl-diphospho-N-acetylmuramoyl-(N-acetylglucosamine)-L-alanyl-gamma-D-glutamyl-L-lysyl-D-alanyl-D-alanine <=> Undecaprenyl-diphospho-N-acetylmuramoyl-(N-acetylglucosamine)-L-alanyl-D-isoglutaminyl-L-lysyl-D-alanyl-D-alanine. ATP + Undecaprenyl-diphospho-N-acetylmuramoyl-(N-acetylglucosamine)-L-alanyl-gamma-D-glutamyl-L-lysyl-D-alanyl-D-alanine + Ammonia <=> ADP + Orthophosphate + Undecaprenyl-diphospho-N-acetylmuramoyl-(N-acetylglucosamine)-L-alanyl-D-isoglutaminyl-L-lysyl-D-alanyl-D-alanine (R05030, EC 6.3.5.13). Catalysed by lipid II isoglutaminyl synthase (glutamine-hydrolysing): cobB_1 (DSM43276_00273); lipid II isoglutaminyl synthase (glutamine-hydrolysing): murD_1 (DSM43276_00274).
XTP <=> Xanthosine 5'-phosphate. XTP + H2O <=> Xanthosine 5'-phosphate + Diphosphate (R02720, EC 3.6.1.66). Catalysed by XTP/dITP diphosphohydrolase: DSM43276_01348.
Pantetheine <=> Pantetheine 4'-phosphate. ATP + Pantetheine <=> ADP + Pantetheine 4'-phosphate (R02971, EC 2.7.1.33). Catalysed by type I pantothenate kinase: coaA; type III pantothenate kinase: coaX.
UDP-N-acetylmuramoyl-L-alanine <=> UDP-N-acetylmuramate. ATP + UDP-N-acetylmuramate + L-Alanine <=> ADP + Orthophosphate + UDP-N-acetylmuramoyl-L-alanine (R03193, EC 6.3.2.8). Catalysed by UDP-N-acetylmuramate--alanine ligase: murC (DSM43276_01800).
O-Acetyl-L-homoserine <=> L-Cystathionine. O-Acetyl-L-homoserine + L-Cysteine <=> L-Cystathionine + Acetate (R03217, EC 2.5.1.48). Catalysed by cystathionine gamma-synthase: metB.
4-Trimethylammoniobutanal <=> 4-Trimethylammoniobutanoate. 4-Trimethylammoniobutanal + NAD+ + H2O <=> 4-Trimethylammoniobutanoate + NADH + H+ (R03283, EC 1.2.1.3). Catalysed by aldehyde dehydrogenase (NAD+): ald_1, geoB, alkH.
2-Carboxy-2,5-dihydro-5-oxofuran-2-acetate <=> 2-Oxo-2,3-dihydrofuran-5-acetate. 2-Carboxy-2,5-dihydro-5-oxofuran-2-acetate <=> 2-Oxo-2,3-dihydrofuran-5-acetate + CO2 (R03470, EC 4.1.1.44). Catalysed by 4-carboxymuconolactone decarboxylase: DSM43276_01087.
Cyanate <=> Carbamate. Cyanate + H+ + HCO3- <=> CO2 + Carbamate (R03546, EC 4.2.1.104). Catalysed by cyanate lyase: cynS (DSM43276_00898).
Carbamate <=> Carbamoyl phosphate. ATP + Carbamate <=> ADP + Carbamoyl phosphate (R01395, EC 6.3.5.5). Catalysed by carbamoyl-phosphate synthase large subunit: carB; carbamoyl-phosphate synthase small subunit: carA.
D-Allose 6-phosphate <=> D-Allulose 6-phosphate (R09030, EC 5.3.1.6). Catalysed by ribose 5-phosphate isomerase B: rpiB.
L-Selenocysteine <=> L-Alanine + Hydrogen selenide. L-Selenocysteine + Reduced acceptor <=> Hydrogen selenide + L-Alanine + Acceptor (R03599, EC 4.4.1.16). Catalysed by cysteine desulfurase / selenocysteine lyase: csd_1 (DSM43276_00193), csd_2 (DSM43276_02445).
Aminoacetone <=> Methylglyoxal. Aminoacetone + H2O + Oxygen <=> Methylglyoxal + Ammonia + Hydrogen peroxide (R02529, EC 1.4.3.21). Catalysed by primary-amine oxidase: maoI.
Glutaminyl-tRNA <=> L-Glutamyl-tRNA(Gln). Glutaminyl-tRNA + L-Glutamate + Orthophosphate + ADP <=> L-Glutamyl-tRNA(Gln) + L-Glutamine + ATP + H2O (R03905, EC 6.3.5.7). Catalysed by aspartyl-tRNA(Asn)/glutamyl-tRNA(Gln) amidotransferase subunit A: gatA_1 (DSM43276_03130), aam_2 (DSM43276_04270); aspartyl-tRNA(Asn)/glutamyl-tRNA(Gln) amidotransferase subunit B: gatB (DSM43276_03125); aspartyl-tRNA(Asn)/glutamyl-tRNA(Gln) amidotransferase subunit C: gatC (DSM43276_03131).
3-Hydroxyisovaleryl-CoA <=> 3-Methylcrotonyl-CoA. 3-Hydroxyisovaleryl-CoA <=> 3-Methylcrotonyl-CoA + H2O (R04137, EC 4.2.1.17). Catalysed by enoyl-CoA hydratase: echA8_3, echA8_4, DSM43276_03173; 3-hydroxyacyl-CoA dehydrogenase / enoyl-CoA hydratase / 3-hydroxybutyryl-CoA epimerase: fadJ.
(2S,3S)-3-Hydroxy-2-methylbutanoyl-CoA <=> 2-Methylacetoacetyl-CoA. (2S,3S)-3-Hydroxy-2-methylbutanoyl-CoA + NAD+ <=> 2-Methylacetoacetyl-CoA + NADH + H+ (R04203, EC 1.1.1.35). Catalysed by 3-hydroxyacyl-CoA dehydrogenase / enoyl-CoA hydratase / 3-hydroxybutyryl-CoA epimerase: fadJ.
(2S,3S)-3-Hydroxy-2-methylbutanoyl-CoA <=> 2-Methylbut-2-enoyl-CoA. (2S,3S)-3-Hydroxy-2-methylbutanoyl-CoA <=> 2-Methylbut-2-enoyl-CoA + H2O (R04204, EC 4.2.1.17). Catalysed by enoyl-CoA hydratase: echA8_3, echA8_4, DSM43276_03173; 3-hydroxyacyl-CoA dehydrogenase / enoyl-CoA hydratase / 3-hydroxybutyryl-CoA epimerase: fadJ.
2-Methylbut-2-enoyl-CoA <=> (S)-2-Methylbutanoyl-CoA. (S)-2-Methylbutanoyl-CoA + Acceptor <=> 2-Methylbut-2-enoyl-CoA + Reduced acceptor (R03172, EC 1.3.8.5, 1.3.8.7). Catalysed by acyl-CoA dehydrogenase: acrC_1, mmgC_1, mmgC_3, mmgC_4, DSM43276_03303, acdA_8, mmgC_7, bbsG_2; short-chain 2-methylacyl-CoA dehydrogenase: mmgC_10.
4-Hydroxyphenylethanol <=> 4-Hydroxyphenylacetaldehyde. 4-Hydroxyphenylethanol + NAD+ <=> 4-Hydroxyphenylacetaldehyde + NADH + H+ (R04304, EC 1.1.1.90). Catalysed by aryl-alcohol dehydrogenase: geoA.
3-(3-Hydroxyphenyl)propanoic acid <=> 3-(2,3-Dihydroxyphenyl)propanoate. 3-(3-Hydroxyphenyl)propanoic acid + Oxygen + NADH + H+ <=> 3-(2,3-Dihydroxyphenyl)propanoate + H2O + NAD+ (R06786, EC 1.14.13.127). Catalysed by 3-(3-hydroxy-phenyl)propionate hydroxylase: mhpA_3.
5-Hydroxyindoleacetaldehyde <=> 5-Hydroxyindoleacetate. 5-Hydroxyindoleacetaldehyde + NAD+ + H2O <=> 5-Hydroxyindoleacetate + H+ + NADH (R04903, EC 1.2.1.3). Catalysed by aldehyde dehydrogenase (NAD+): ald_1, geoB, alkH.
Se-Methyl-L-selenocysteine <=> Methaneselenol. Se-Methyl-L-selenocysteine + H2O <=> Pyruvate + Ammonia + Methaneselenol (R09366, EC 4.4.1.1). Catalysed by cystathionine gamma-lyase: metC.
L-Selenocysteine <=> L-Selenocystathionine. O-Phosphorylhomoserine + L-Selenocysteine <=> L-Selenocystathionine + Orthophosphate (R04944, EC 2.5.1.48). Catalysed by cystathionine gamma-synthase: metB.
Selenohomocysteine <=> L-Selenomethionine. Selenohomocysteine + 5-Methyltetrahydropteroyltri-L-glutamate <=> L-Selenomethionine + Tetrahydropteroyltri-L-glutamate (R09365, EC 2.1.1.13, 2.1.1.14). Catalysed by 5-methyltetrahydrofolate--homocysteine methyltransferase: metH; 5-methyltetrahydropteroyltriglutamate--homocysteine methyltransferase: metE.
L-Selenomethionine <=> Methaneselenol. L-Selenomethionine + H2O <=> Methaneselenol + Ammonia + 2-Oxobutanoate (R04770, EC 4.4.1.1). Catalysed by cystathionine gamma-lyase: metC.
L-Selenomethionine <=> Selenomethionyl-tRNA(Met). ATP + L-Selenomethionine + tRNA(Met) <=> AMP + Diphosphate + Selenomethionyl-tRNA(Met) (R04773, EC 6.1.1.10). Catalysed by methionyl-tRNA synthetase: metG (DSM43276_00985).
L-Selenocysteine <=> L-Selenocystathionine. O-Succinyl-L-homoserine + L-Selenocysteine <=> L-Selenocystathionine + Succinate (R04946, EC 2.5.1.48). Catalysed by cystathionine gamma-synthase: metB.
trans-3-Chloroacrylic acid <=> trans-3-Chloroallyl aldehyde. trans-3-Chloroallyl aldehyde + H2O <=> trans-3-Chloroacrylic acid + 2 H+ (R05237, EC 1.2.1.3). Catalysed by aldehyde dehydrogenase (NAD+): ald_1, geoB, alkH.
trans-3-Chloroallyl aldehyde <=> trans-3-Chloro-2-propene-1-ol. trans-3-Chloro-2-propene-1-ol + NAD+ <=> trans-3-Chloroallyl aldehyde + NADH + H+ (R05233, EC 1.1.1.1). Catalysed by S-(hydroxymethyl)glutathione dehydrogenase / alcohol dehydrogenase: DSM43276_04401; alcohol dehydrogenase, propanol-preferring: adh_2, adhT.
cis-3-Chloroacrylic acid <=> cis-3-Chloroallyl aldehyde. cis-3-Chloroallyl aldehyde + H2O <=> cis-3-Chloroacrylic acid + 2 H+ (R05238, EC 1.2.1.3). Catalysed by aldehyde dehydrogenase (NAD+): ald_1, geoB, alkH.
cis-3-Chloroallyl aldehyde <=> cis-3-Chloro-2-propene-1-ol. cis-3-Chloro-2-propene-1-ol + NAD+ <=> cis-3-Chloroallyl aldehyde + NADH + H+ (R05234, EC 1.1.1.1). Catalysed by S-(hydroxymethyl)glutathione dehydrogenase / alcohol dehydrogenase: DSM43276_04401; alcohol dehydrogenase, propanol-preferring: adh_2, adhT.
Chloroacetic acid <=> Chloroacetaldehyde. Chloroacetaldehyde + NAD+ + H2O <=> Chloroacetic acid + NADH + H+ (R05286, EC 1.2.1.3). Catalysed by aldehyde dehydrogenase (NAD+): ald_1, geoB, alkH.
Chloroacetic acid <=> Glycolate. Chloroacetic acid + H2O <=> Glycolate + Hydrochloric acid (R05287, EC 3.8.1.2). Catalysed by 2-haloacid dehalogenase: hdl_IVa (DSM43276_02583).
cis-2-Chloro-4-carboxymethylenebut-2-en-1,4-olide <=> 2-Chloromaleylacetate. cis-2-Chloro-4-carboxymethylenebut-2-en-1,4-olide + H2O <=> 2-Chloromaleylacetate (R05511, EC 3.1.1.45). Catalysed by carboxymethylenebutenolidase: clcD_1, clcD_2.
Cobalt-precorrin 3 <=> Cobalt-precorrin 4. Cobalt-precorrin 3 + S-Adenosyl-L-methionine <=> Cobalt-precorrin 4 + S-Adenosyl-L-homocysteine (R05809, EC 2.1.1.131). Catalysed by precorrin-2 C20-methyltransferase / precorrin-3B C17-methyltransferase: cobI.
(R,R)-Tartaric acid <=> 2-Hydroxy-3-oxosuccinate. (R,R)-Tartaric acid + NAD+ <=> 2-Hydroxy-3-oxosuccinate + NADH + H+ (R06180, EC 1.1.1.93). Catalysed by tartrate dehydrogenase/decarboxylase / D-malate dehydrogenase: dmlA.
4'-Hydroxyacetophenone <=> 4-Hydroxyphenyl acetate. 4'-Hydroxyacetophenone + NADPH + H+ + Oxygen <=> 4-Hydroxyphenyl acetate + NADP+ + H2O (R06892, EC 1.14.13.84). Catalysed by 4-hydroxyacetophenone monooxygenase: hapE_2 (DSM43276_00081).
4-Fluoromuconolactone <=> 2-Maleylacetate. 4-Fluoromuconolactone + H2O <=> 2-Maleylacetate + Hydrofluoric acid (R08121, EC 3.1.1.45). Catalysed by carboxymethylenebutenolidase: clcD_1, clcD_2.
7,9,12-Decaketide intermediate 4 <=> 7,9,12-Decaketide intermediate 5. 7,9,12-Decaketide intermediate 4 + NADPH + H+ <=> 7,9,12-Decaketide intermediate 5 + NADP+ (R09264, EC 1.1.1.-). Catalysed by ketoreductase: actIII.
Linamarin <=> Acetone cyanohydrin. Linamarin + H2O <=> Acetone cyanohydrin + beta-D-Glucose (R10040, EC 3.2.1.21). Catalysed by beta-glucosidase: bglA_1.
Biotin sulfoxide <=> Biotin. Biotin sulfoxide + NADPH + H+ <=> Biotin + NADP+ + H2O (R10127, EC 1.-.-.-). Catalysed by biotin/methionine sulfoxide reductase: dmsA (DSM43276_02822).
(S)-2-Aminobutanoate <=> 2-Oxobutanoate. (S)-2-Aminobutanoate + 2-Oxoglutarate <=> 2-Oxobutanoate + L-Glutamate (R10991, EC 2.6.1.42). Catalysed by branched-chain amino acid aminotransferase: ilvE.
(S)-2-Aminobutanoate <=> gamma-L-Glutamyl-L-2-aminobutyrate. ATP + L-Glutamate + (S)-2-Aminobutanoate <=> ADP + Orthophosphate + gamma-L-Glutamyl-L-2-aminobutyrate (R10993, EC 6.3.2.2). Catalysed by glutamate---cysteine ligase: gshA.
Triacylated phosphatidyl-myo-inositol tetramannoside <=> Triacylated phosphatidyl-myo-inositol pentamannoside. beta-D-Mannosylphosphodecaprenol + Triacylated phosphatidyl-myo-inositol tetramannoside <=> Decaprenol phosphate + Triacylated phosphatidyl-myo-inositol pentamannoside (R11997, EC 2.4.1.-). Catalysed by alpha-1,2-mannosyltransferase: pimE_2 (DSM43276_01172).
Bilirubin <=> Biliverdin. Bilirubin + Oxidised coenzyme F420-(gamma-Glu)n <=> Biliverdin + Reduced coenzyme F420-(gamma-Glu)n (R12481, EC 1.3.98.-). Catalysed by F420H(2)-dependent biliverdin reductase: DSM43276_01906.
Daidzin <=> Daidzein. Daidzin + H2O <=> Daidzein + beta-D-Glucose (R13051, EC 3.2.1.21). Catalysed by beta-glucosidase: bglA_1.

Other genes on the map
ksi (DSM43276_01073): Steroid Delta-isomerase [K01822; EC 5.3.3.1]
DSM43276_04010: SnoaL-like domain protein [K01822; EC 5.3.3.1]
atpB (DSM43276_01307): ATP synthase subunit a [K02108]
atpF (DSM43276_01309): ATP synthase subunit b [K02109]
atpFH (DSM43276_01310): ATP synthase subunit b-delta [K02109, K02113]
atpH_1 (DSM43276_01308): ATP synthase subunit c [K02110]
atpH_2 (DSM43276_02574): ATP synthase subunit c [K02110]
atpA (DSM43276_01311): ATP synthase subunit alpha [K02111; EC 7.1.2.2, 7.2.2.1]
atpD (DSM43276_01313): ATP synthase subunit beta [K02112; EC 7.1.2.2, 7.2.2.1]
atpC (DSM43276_01314): ATP synthase epsilon chain [K02114]
atpG (DSM43276_01312): ATP synthase gamma chain [K02115]
ctaD_1 (DSM43276_00916): Cytochrome c oxidase subunit 1 [K02274; EC 7.1.1.9]
ctaD_2 (DSM43276_03180): Cytochrome c oxidase subunit 1 [K02274; EC 7.1.1.9]
ctaC (DSM43276_01755): Cytochrome c oxidase subunit 2 precursor [K02275; EC 7.1.1.9]
ctaE_1 (DSM43276_01763): Cytochrome c oxidase subunit 3 [K02276; EC 7.1.1.9]
hmp_2 (DSM43276_02750): 3-ketosteroid-9-alpha-hydroxylase reductase subunit [K02639]
pbpB (DSM43276_01793): Penicillin-binding protein PbpB [K03587; EC 3.4.16.4]
ndh (DSM43276_00984): NADH dehydrogenase [K03885; EC 1.6.5.9]
DSM43276_02147: NADH dehydrogenase-like protein [K03885; EC 1.6.5.9]
qcrC (DSM43276_01762): Menaquinol-cytochrome c reductase cytochrome c subunit [K03889; EC 7.1.1.8]
aioB (DSM43276_01761): Arsenite oxidase subunit AioB precursor [K03890; EC 7.1.1.8]
petB (DSM43276_01760): Cytochrome b6 [K03891; EC 7.1.1.8]
qcrB (DSM43276_02190): Menaquinol-cytochrome c reductase cytochrome b subunit [K03891; EC 7.1.1.8]
pbpA (DSM43276_00031): Penicillin-binding protein [K05364]
dacB_1 (DSM43276_03025): D-alanyl-D-alanine carboxypeptidase DacB precursor [K07258; EC 3.4.16.4]
dacB_2 (DSM43276_03478): D-alanyl-D-alanine carboxypeptidase DacB precursor [K07258; EC 3.4.16.4]
dac (DSM43276_00428): D-alanyl-D-alanine carboxypeptidase precursor [K07259; EC 3.4.16.4, 3.4.21.-]
vanYB (DSM43276_01812): D-alanyl-D-alanine carboxypeptidase [K07260; EC 3.4.17.14]
pvdA (DSM43276_01730): L-ornithine 5-monooxygenase [K10531; EC 1.14.13.195, 1.14.13.196]
aftA (DSM43276_00167): Arabinofuranosyltransferase AftA [K13686; EC 2.4.2.46]
DSM43276_00151: hypothetical protein [K13687; EC 2.4.2.-]
desA3_1 (DSM43276_00480): Stearoyl-CoA 9-desaturase [K22769; EC 1.14.19.-]
desA3_2 (DSM43276_00834): Stearoyl-CoA 9-desaturase [K22769; EC 1.14.19.-]
desA3_3 (DSM43276_01449): Stearoyl-CoA 9-desaturase [K22769; EC 1.14.19.-]
desA3_4 (DSM43276_01862): Stearoyl-CoA 9-desaturase [K22769; EC 1.14.19.-]
desA3_5 (DSM43276_03373): Stearoyl-CoA 9-desaturase [K22769; EC 1.14.19.-]
DSM43276_00479: Stearoyl-CoA 9-desaturase electron transfer partner [K22770]
DSM43276_01450: Stearoyl-CoA 9-desaturase electron transfer partner [K22770]
DSM43276_03374: Stearoyl-CoA 9-desaturase electron transfer partner [K22770]
ctaF (DSM43276_01756): Cytochrome c oxidase polypeptide 4 [K27109; EC 7.1.1.9]
lytR_2 (DSM43276_03411): Transcriptional regulator LytR [K27775]

Modules complete in this genome
Valine/isoleucine biosynthesis, pyruvate => valine / 2-oxobutanoate => isoleucine (M00019)
Serine biosynthesis, glycerate-3P => serine (M00020)
GABA (gamma-Aminobutyrate) shunt (M00027)
Tetrahydrofolate biosynthesis, GTP => THF (M00126)
C10-C20 isoprenoid biosynthesis, bacteria (M00364)
C10-C20 isoprenoid biosynthesis, archaea (M00365)
Histidine biosynthesis, PRPP => histidine (M00026)
Ornithine biosynthesis, glutamate => ornithine (M00028)
Methionine degradation (M00035)
De novo purine biosynthesis, PRPP + glutamine => IMP (M00048)
Adenine ribonucleotide biosynthesis, IMP => ADP,ATP (M00049)
Guanine ribonucleotide biosynthesis, IMP => GDP,GTP (M00050)
Pyrimidine ribonucleotide biosynthesis, UMP => UDP/UTP,CDP/CTP (M00052)
Ectoine biosynthesis, aspartate => ectoine (M00033)
Deoxyribonucleotide biosynthesis, ADP/GDP/CDP/UDP => dATP/dGTP/dCTP/dUTP (M00053)
beta-Oxidation, acyl-CoA synthesis (M00086)
Cysteine biosynthesis, homocysteine + serine => cysteine (M00338)
NADH:quinone oxidoreductase, prokaryotes (M00144)
Succinate dehydrogenase, prokaryotes (M00149)
Citrate cycle, first carbon oxidation, oxaloacetate => 2-oxoglutarate (M00010)
Citrate cycle, second carbon oxidation, 2-oxoglutarate => oxaloacetate (M00011)
Glycolysis, core module involving three-carbon compounds (M00002)
Gluconeogenesis, oxaloacetate => fructose-6P (M00003)
Pentose phosphate pathway (Pentose phosphate cycle) (M00004)
PRPP biosynthesis, ribose-5P => PRPP (M00005)
Pentose phosphate pathway, oxidative phase, glucose-6P => ribulose-5P (M00006)
Glycolysis (Embden-Meyerhof pathway), glucose => pyruvate (M00001)
NAD biosynthesis, aspartate => quinolinate => NAD (M00115)
Pantothenate biosynthesis, valine/L-aspartate => pantothenate (M00119)
Pentose phosphate pathway, non-oxidative phase, fructose-6P => ribose-5P (M00007)
Citrate cycle (TCA cycle, Krebs cycle) (M00009)
Proline biosynthesis, glutamate => proline (M00015)
Lysine biosynthesis, succinyl-DAP pathway, aspartate => lysine (M00016)
Threonine biosynthesis, aspartate => homoserine => threonine (M00018)
Coenzyme A biosynthesis, pantothenate => CoA (M00120)
Cobalamin biosynthesis, cobyrinate a,c-diamide => cobalamin (M00122)
Biotin biosynthesis, pimeloyl-ACP/CoA => biotin (M00123)
C5 isoprenoid biosynthesis, non-mevalonate pathway (M00096)
Propanoyl-CoA metabolism, propanoyl-CoA => succinyl-CoA (M00741)
Assimilatory sulfate reduction, sulfate => H2S (M00176)
Type II polyketide backbone biosynthesis, acyl-CoA + malonyl-CoA => polyketide (M00778)
Cytochrome bc1 complex respiratory unit (M00151)
Cytochrome c oxidase, prokaryotes (M00155)
UDP-Glc biosynthesis, Glc => UDP-Glc (M00549)
Glycine cleavage system (M00621)
Isoleucine biosynthesis, threonine => 2-oxobutanoate => isoleucine (M00570)
F-type ATPase, prokaryotes and chloroplasts (M00157)
Phosphate acetyltransferase-acetate kinase pathway, acetyl-CoA => acetate (M00579)
Leucine biosynthesis, 2-oxoisovalerate => 2-oxoisocaproate (M00432)
Fatty acid biosynthesis, initiation (M00082)
Fatty acid biosynthesis, elongation (M00083)
Pyruvate oxidation, pyruvate => acetyl-CoA (M00307)
beta-Oxidation (M00087)
Phosphatidylethanolamine (PE) biosynthesis, PA => PS => PE (M00093)
Arginine biosynthesis, ornithine => arginine (M00844)
Siroheme biosynthesis, glutamyl-tRNA => siroheme (M00846)
dTDP-L-Rha biosynthesis, Glc-1P => dTDP-L-Rha (M00793)
Glycogen biosynthesis, glucose-1P => glycogen/starch (M00854)
Lipoic acid biosynthesis, plants and bacteria, octanoyl-ACP => dihydrolipoyl-E2/H (M00881)
Pyrimidine deoxyribonucleotide biosynthesis, UDP => dTTP (M00938)
Proline degradation, proline => glutamate (M00970)
Proline metabolism (M00972)
Heme biosynthesis, bacteria, glutamyl-tRNA => coproporphyrin III => heme (M00926)
UDP-GlcNAc biosynthesis, prokaryotes, Fru-6P => UDP-GlcNAc (M00909)
Pyridoxal phosphate biosynthesis, R5P + glyceraldehyde-3P + glutamine => pyridoxal-P (M00916)
UDP-MurNAc biosynthesis, Fru-6P => UDP-MurNAc (M00995)
Ergothioneine biosynthesis, bacteria, histidine => ergothioneine (M01062)
Ornithine-ammonia cycle (M00978)
Galactofuranan biosynthesis, decaprenyl phosphate + UDP-GlcNAc (+ dTDP-Rha/UDP-Galf) => GL-5 (M00888)
Mycolic acid biosynthesis, meromycolic acid + alpha-carboxyacyl-CoA + trehalose => TMM => TDM/mAGP/GMM (M00887)
UDP-Galf biosynthesis, UDP-Glc => UDP-Galf (M01004)
Meromycolic acid biosynthesis, initiation and elongation FAS II (KasA) (M00885)
Methylcitrate cycle (M00982)
GDP-Man biosynthesis, Fru-6P => GDP-Man (M01000)
